84135.0 (lanl/friendlyNets): Amino sugar and nucleotide sugar metabolism
Organism: Gemella sanguinis
13 reactions and 14 genes.
The model file names no subsystems; reactions are grouped by the subsystem or pathway that their identifiers have in BiGG, VMH, KEGG or MetaCyc, so a group may be only a fragment of its pathway.

- Neu5Ac <=> N-Acetyl-D-mannosamine + Pyruvate in the cytosol. N-Acetylneuraminate pyruvate-lyase (N-acetyl-D-mannosamine-forming) (EC 2.7.1.59, 4.1.3.3, 4.2.1.66), encoded by WP_155824715.1 or WP_231124795.1 or WP_231124754.1.
- ATP + N-Acetyl-D-mannosamine => N-Acetylmannosamine 6-phosphate + ADP + H+ in the cytosol. ATP:N-acyl-D-mannosamine 6-phosphotransferase (EC 2.7.1.60), encoded by WP_006363852.1 or WP_231124797.1.
- N-Acetyl-D-glucosamine 6-phosphate <=> N-Acetylmannosamine 6-phosphate in the cytosol. N-Acetyl-D-glucosamine 6-phosphate 2-epimerase (EC 5.1.3.9), encoded by WP_006363850.1.
- N-Acetyl-D-glucosamine 6-phosphate + H2O <=> Acetate + D-Glucosamine phosphate in the cytosol. N-Acetyl-D-glucosamine-6-phosphate amidohydrolase (EC 3.5.1.25), encoded by WP_006364714.1.
- H2O + D-Glucosamine phosphate => NH3 + D-fructose-6-phosphate in the cytosol. D-glucosamine-6-phosphate aminohydrolase (ketol isomerizing) (EC 3.5.99.6), encoded by WP_006364715.1 or WP_040462638.1.
- D-Glucosamine1-phosphate <=> D-Glucosamine phosphate in the cytosol. D-Glucosamine 1-phosphate 1,6-phosphomutase (EC 5.4.2.10), encoded by WP_006364759.1.
- NADP + UDP-MurNAc <=> UDP-N-acetylglucosamine enolpyruvate + NADPH + H+ in the cytosol. UDP-N-acetylmuramate:NADP+ oxidoreductase (EC 1.1.1.158, 1.3.1.98), encoded by WP_006364402.1.
- D-Glucosamine1-phosphate + Acetyl-CoA => N-Acetyl-D-glucosamine1-phosphate + CoA + H+ in the cytosol. Acetyl-CoA:D-glucosamine-1-phosphate N-acetyltransferase (EC 2.3.1.157), encoded by WP_006363488.1 and WP_006363488.1.
- UTP + N-Acetyl-D-glucosamine1-phosphate => PPi + UDP-N-acetylglucosamine in the cytosol. UTP:N-acetyl-alpha-D-glucosamine-1-phosphate uridylyltransferase (EC 2.7.7.23), encoded by WP_006363488.1 and WP_006363488.1.
- H2O + UDP-N-acetylglucosamine => UDP + N-Acetyl-D-mannosamine in the cytosol. UDP-N-acetyl-D-glucosamine 2-epimerase (EC 3.2.1.183, 5.1.3.14), encoded by WP_006364659.1.
- UDP-N-acetylglucosamine <=> UDP-N-acetyl-D-mannosamine in the cytosol. UDP-N-acetyl-D-glucosamine 2-epimerase (EC 5.1.3.14), encoded by WP_006364659.1.
- UDP-N-acetylglucosamine + Phosphoenolpyruvate => Phosphate + UDP-N-acetylglucosamine enolpyruvate in the cytosol. Phosphoenolpyruvate:UDP-N-acetyl-D-glucosamine 1-carboxyvinyl-transferase (EC 2.5.1.7), encoded by murA [WP_006363732.1].
- UDP-N-acetylglucosamine => UDP-N-acetyl-D-galactosamine in the cytosol. UDP-N-acetyl-D-glucosamine 4-epimerase (EC 5.1.3.2, 5.1.3.7), no gene assigned.